Pathway: Biosynthesis of nucleotide sugars - Streptomyces sp. JL1001
KEGG pathway stpj01250
Organism: Streptomyces sp. JL1001 (Prokaryotes > Bacteria > Actinomycetota > Streptomyces)
Genes are placed on KEGG's reference pathway by orthology. The organism may not use every step.
Only part of this genome's gene assignments is listed here.
Class: Pathway map

UDP-Glc biosynthesis, Glc => UDP-Glc (module M00549, complete in this genome)
1. alpha-D-Glucose => alpha-D-Glucose 6-phosphate. Polyphosphate + alpha-D-Glucose <=> Polyphosphate + alpha-D-Glucose 6-phosphate (R02189, EC 2.7.1.63). Catalysed by polyphosphate glucokinase: R1Y80_24415.
2. alpha-D-Glucose 6-phosphate => D-Glucose 1-phosphate. D-Glucose 1-phosphate <=> alpha-D-Glucose 6-phosphate (R00959, EC 5.4.2.2). Catalysed by phosphoglucomutase: pgm (R1Y80_01450).
3. D-Glucose 1-phosphate => UDP-glucose. Reaction R00289.

UDP-GlcNAc biosynthesis, prokaryotes, Fru-6P => UDP-GlcNAc (module M00909, complete in this genome)
1. D-Fructose 6-phosphate => D-Glucosamine 6-phosphate. Reaction R00768.
2. D-Glucosamine 6-phosphate => alpha-D-Glucosamine 1-phosphate. Reaction R02060.
3. alpha-D-Glucosamine 1-phosphate => N-Acetyl-alpha-D-glucosamine 1-phosphate. Acetyl-CoA + alpha-D-Glucosamine 1-phosphate <=> CoA + N-Acetyl-alpha-D-glucosamine 1-phosphate (R05332, EC 2.3.1.157). Catalysed by bifunctional UDP-N-acetylglucosamine pyrophosphorylase / glucosamine-1-phosphate N-acetyltransferase: glmU (R1Y80_14290).
4. N-Acetyl-alpha-D-glucosamine 1-phosphate => UDP-N-acetyl-alpha-D-glucosamine. UTP + N-Acetyl-alpha-D-glucosamine 1-phosphate <=> Diphosphate + UDP-N-acetyl-alpha-D-glucosamine (R00416, EC 2.7.7.23). Catalysed by bifunctional UDP-N-acetylglucosamine pyrophosphorylase / glucosamine-1-phosphate N-acetyltransferase: glmU.

Further reactions
- GDP-mannose => GDP-4-dehydro-6-deoxy-D-mannose. GDP-mannose <=> GDP-4-dehydro-6-deoxy-D-mannose + H2O (R00888, EC 4.2.1.47). Catalysed by GDPmannose 4,6-dehydratase: gmd (R1Y80_29375).
- alpha-D-Galactose => alpha-D-Galactose 1-phosphate. ATP + alpha-D-Galactose <=> ADP + alpha-D-Galactose 1-phosphate (R01092, EC 2.7.1.6). Catalysed by galactokinase: galK (R1Y80_14360).

Modules complete in this genome
- UDP-Glc biosynthesis, Glc => UDP-Glc (M00549)
- UDP-Gal biosynthesis, Gal => UDP-Gal (M00554)
- UDP-GlcNAc biosynthesis, prokaryotes, Fru-6P => UDP-GlcNAc (M00909)
- UDP-MurNAc biosynthesis, Fru-6P => UDP-MurNAc (M00995)
